Nitrotoluene degradation - Cronobacter sakazakii ATCC 29544
KEGG pathway csj00633
Organism: Cronobacter sakazakii ATCC 29544 (Prokaryotes > Bacteria > Enterobacteria > Cronobacter)
The steps and any description are KEGG's general ones. This genome's genes are matched to them by orthology.
Class: Metabolism > Xenobiotics biodegradation and metabolism

## Reactions
Trinitrotoluene => 4-Hydroxylamino-2,6-dinitrotoluene. Trinitrotoluene + 2 NADPH + 2 H+ <=> 4-Hydroxylamino-2,6-dinitrotoluene + 2 NADP+ + H2O (R08014, EC 1.-.-.-). Catalysed by nitroreductase: CSK29544_03791; nitroreductase / dihydropteridine reductase: CSK29544_03155; N-ethylmaleimide reductase: CSK29544_00455, CSK29544_03295.
Trinitrotoluene => 4-Hydroxylamino-2,6-dinitrotoluene. Trinitrotoluene + 2 NADH + 2 H+ <=> 4-Hydroxylamino-2,6-dinitrotoluene + 2 NAD+ + H2O (R08017, EC 1.-.-.-). Catalysed by nitroreductase: CSK29544_03791; nitroreductase / dihydropteridine reductase: CSK29544_03155; N-ethylmaleimide reductase: CSK29544_00455, CSK29544_03295.
Trinitrotoluene => 2-Hydroxylamino-4,6-dinitrotoluene. Trinitrotoluene + 2 NADH + 2 H+ <=> 2-Hydroxylamino-4,6-dinitrotoluene + 2 NAD+ + H2O (R08042, EC 1.-.-.-). Catalysed by nitroreductase: CSK29544_03791; nitroreductase / dihydropteridine reductase: CSK29544_03155; N-ethylmaleimide reductase: CSK29544_00455, CSK29544_03295.
